Lactobacillus sp. UMNPBX6 (Tjmoutinho/Lactobacillus): Cysteine and methionine metabolism
Organism: Lactobacillus sp. UMNPBX6
6 reactions and 8 genes.
The model file names no subsystems; reactions are grouped by the subsystem or pathway that their identifiers have in BiGG, VMH, KEGG or MetaCyc, so a group may be only a fragment of its pathway.

reaction | equation | compartment | EC | gene rule | PMID
Methylthioadenosine methylthioribohydrolase | H2O + 5-Methylthioadenosine <=> Adenine + 5-Methylthio-D-ribose | cytosol | 3.2.2.16, 3.2.2.9 | 2042041_._3_._peg_._207 and 2042041_._3_._peg_._207 | -
S-Adenosyl-L-homocysteine homocysteinylribohydrolase | H2O + S-Adenosyl-homocysteine <=> Adenine + S-Ribosylhomocysteine | cytosol | 3.2.2.9 | 2042041_._3_._peg_._207 and 2042041_._3_._peg_._207 | -
O3-acetyl-L-serine:hydrogen-sulfide 2-amino-2-carboxyethyltransferase | H2S + O-Acetyl-L-serine => Acetate + L-Cysteine | cytosol | 2.5.1.47, 2.5.1.65 | 2042041_._3_._peg_._498 or 2042041_._3_._peg_._499 | -
ATP:L-methionine S-adenosyltransferase | H2O + ATP + L-Methionine => Phosphate + PPi + S-Adenosyl-L-methionine + H+ | cytosol | 2.5.1.6 | 2042041_._3_._peg_._1479 | -
3-Mercaptolactate:NAD+ oxidoreductase | NAD + 3-Mercaptolactate <=> NADH + H+ + Mercaptopyruvate | cytosol | 1.1.1.27 | 2042041_._3_._peg_._671 or 2042041_._3_._peg_._766 or 2042041_._3_._peg_._934 | -
Succinyl-CoA:L-homoserine O-succinyltransferase | Succinyl-CoA + L-Homoserine => CoA + O-Succinyl-L-homoserine | cytosol | 2.3.1.46 | 2042041_._3_._peg_._500 | -